PEP-dependent transporter in an organism or community that the file does not name
Subsystem of P2_D12 (Mvgnu/glyclact), a genome-scale metabolic model of an organism or community that the file does not name. It holds 3 reactions and 5 genes.
The model file names no subsystems; reactions are grouped by the subsystem or pathway that their identifiers have in BiGG, VMH, KEGG or MetaCyc, so a group may be only a fragment of its pathway.

1. CELLBpts_2
   Cellobiose [extracellular space] + 2 H+ [cytosol] + Phosphoenolpyruvate [cytosol] -> Cellobiose 6 phosphate C12H21O14P [cytosol] + Pyruvate [cytosol]
   Genes: JOLBCOOK_02282 or JOLBCOOK_03860 or (JOLBCOOK_00062 and JOLBCOOK_04023)

2. D-sorbitol transport via PEP:Pyr PTS (SBTpts)
   Phosphoenolpyruvate [cytosol] + D-Sorbitol [extracellular space] -> Pyruvate [cytosol] + D-Sorbitol 6-phosphate [cytosol]
   Genes: JOLBCOOK_03740
   MetaNetX MNXR104290

3. UACCpts
   H2O [cytosol] + Phosphoenolpyruvate [cytosol] + UDP-N-acetyl-3-O-(1-carboxyvinyl)-D-glucosamine [extracellular space] -> 3 H+ [cytosol] + Phosphate [cytosol] + Pyruvate [cytosol] + UDP-N-acetyl-3-O-(1-carboxyvinyl)-D-glucosamine [cytosol]